AGORA2 Escherichia coli KTE148: Transport, periplasmatic (part 3 of 6)
Organism: Escherichia coli KTE148
1139 reactions.

- cerivastatin-M23-glucuronide [extracellular space] <=> cerivastatin-M23-glucuronide [periplasm]. cerivastatin-M23-glucuronide diffusion extracellular to periplasm, no gene assigned.
- cerivastatin-M23-glucuronide [periplasm] + H+ [periplasm] => cerivastatin-M23-glucuronide [cytosol] + H+ [cytosol]. Glucuronate transport in via proton symport cerivastatin-M23-glucuronide, periplasmatic, no gene assigned.
- Cytidine [extracellular space] <=> Cytidine [periplasm]. Cytidine diffusion extracellular to periplasm, no gene assigned.
- Cytidine [periplasm] + H+ [periplasm] <=> Cytidine [cytosol] + H+ [cytosol]. Cytidine Transport in via Proton Symport, Reversible, periplasmatic, no gene assigned.
- Deaminated Amiodarone Glucuronide (M14) [extracellular space] <=> Deaminated Amiodarone Glucuronide (M14) [periplasm]. Deaminated Amiodarone Glucuronide (M14) diffusion extracellular to periplasm, no gene assigned.
- Deaminated Amiodarone Glucuronide (M14) [periplasm] + H+ [periplasm] => Deaminated Amiodarone Glucuronide (M14) [cytosol] + H+ [cytosol]. Glucuronate transport in via proton symport Deaminated Amiodarone Glucuronide (M14), periplasmatic, no gene assigned.
- Deaminated Amiodarone (M5) [cytosol] => Deaminated Amiodarone (M5) [periplasm]. beta-glucuronidase reaction product export Deaminated Amiodarone (M5), periplasmatic, no gene assigned.
- Deaminated Amiodarone (M5) [extracellular space] <=> Deaminated Amiodarone (M5) [periplasm]. Deaminated Amiodarone (M5) diffusion extracellular to periplasm, no gene assigned.
- 2-deoxyadenosine [extracellular space] <=> 2-deoxyadenosine [periplasm]. 2-deoxyadenosine diffusion extracellular to periplasm, no gene assigned.
- 2-deoxyadenosine [periplasm] + H+ [periplasm] <=> 2-deoxyadenosine [cytosol] + H+ [cytosol]. deoxyadenosine transport in via proton symport reversible, periplasmatic, no gene assigned.
- Diclofenac Acyl Glucuronide [extracellular space] <=> Diclofenac Acyl Glucuronide [periplasm]. Diclofenac Acyl Glucuronide diffusion extracellular to periplasm, no gene assigned.
- Diclofenac Acyl Glucuronide [periplasm] + H+ [periplasm] => Diclofenac Acyl Glucuronide [cytosol] + H+ [cytosol]. Glucuronate transport in via proton symport Diclofenac Acyl Glucuronide, periplasmatic, no gene assigned.
- Diclofenac [cytosol] => Diclofenac [periplasm]. beta-glucuronidase reaction product export Diclofenac, periplasmatic, no gene assigned.
- Diclofenac [extracellular space] <=> Diclofenac [periplasm]. Diclofenac diffusion extracellular to periplasm, no gene assigned.
- deoxycholic acid [extracellular space] <=> deoxycholic acid [periplasm]. deoxycholic acid diffusion extracellular to periplasm, no gene assigned.
- Deoxycytidine [extracellular space] <=> Deoxycytidine [periplasm]. Deoxycytidine diffusion extracellular to periplasm, no gene assigned.
- Deoxycytidine [periplasm] + H+ [periplasm] <=> Deoxycytidine [cytosol] + H+ [cytosol]. deoxycytidine transport in via proton symport reversible, periplasmatic, no gene assigned.
- Di-N-Desethylamiodarone Glucuronide Conjugate (DDEA_Glc) [extracellular space] <=> Di-N-Desethylamiodarone Glucuronide Conjugate (DDEA_Glc) [periplasm]. Di-N-Desethylamiodarone Glucuronide Conjugate (DDEA_Glc)  diffusion extracellular to periplasm, no gene assigned.
- Di-N-Desethylamiodarone Glucuronide Conjugate (DDEA_Glc) [periplasm] + H+ [periplasm] => Di-N-Desethylamiodarone Glucuronide Conjugate (DDEA_Glc) [cytosol] + H+ [cytosol]. Glucuronate transport in via proton symport Di-N-Desethylamiodarone Glucuronide Conjugate (DDEA_Glc), periplasmatic, no gene assigned.
- Di-N-Desethylamiodarone (DDEA) [cytosol] => Di-N-Desethylamiodarone (DDEA) [periplasm]. beta-glucuronidase reaction product export Di-N-Desethylamiodarone (DDEA), periplasmatic, no gene assigned.
- Di-N-Desethylamiodarone (DDEA) [extracellular space] <=> Di-N-Desethylamiodarone (DDEA) [periplasm]. Di-N-Desethylamiodarone (DDEA)  diffusion extracellular to periplasm, no gene assigned.
- Desmethylastemozole Glucuronide [extracellular space] <=> Desmethylastemozole Glucuronide [periplasm]. Desmethylastemozole Glucuronide diffusion extracellular to periplasm, no gene assigned.
- Desmethylastemozole Glucuronide [periplasm] + H+ [periplasm] => Desmethylastemozole Glucuronide [cytosol] + H+ [cytosol]. Glucuronate transport in via proton symport Desmethylastemozole Glucuronide, periplasmatic, no gene assigned.
- Desmethylastemizole [cytosol] => Desmethylastemizole [periplasm]. beta-glucuronidase reaction product export Desmethylastemizole, periplasmatic, no gene assigned.
- Desmethylastemizole [extracellular space] <=> Desmethylastemizole [periplasm]. Desmethylastemizole diffusion extracellular to periplasm, no gene assigned.
- Gemcitabine [extracellular space] <=> Gemcitabine [periplasm]. Gemcitabine diffusion extracellular to periplasm, no gene assigned.
- Gemcitabine + H2O + H+ => 2,2-Difluorodeoxyuridine + Ammonium in the periplasm. Cytidine Deaminase (Gemcitabine), periplasmatic, no gene assigned.
- 2,2-Difluorodeoxyuridine [extracellular space] <=> 2,2-Difluorodeoxyuridine [periplasm]. 2,2-Difluorodeoxyuridine diffusion extracellular to periplasm, no gene assigned.
- glycochenodeoxycholate [extracellular space] <=> glycochenodeoxycholate [periplasm]. glycochenodeoxycholate diffusion extracellular to periplasm, no gene assigned.
- Deoxyguanosine [extracellular space] <=> Deoxyguanosine [periplasm]. Deoxyguanosine diffusion extracellular to periplasm, no gene assigned.
- Deoxyguanosine [periplasm] + H+ [periplasm] => Deoxyguanosine [cytosol] + H+ [cytosol]. deoxyguanosine transport in via proton symport, periplasmatic, no gene assigned.
- 5,6-Dihydro-5-fluorouracil [extracellular space] <=> 5,6-Dihydro-5-fluorouracil [periplasm]. 5,6-Dihydro-5-fluorouracil diffusion extracellular to periplasm, no gene assigned.
- 5,6-Dihydro-5-fluorouracil [periplasm] <=> 5,6-Dihydro-5-fluorouracil [cytosol]. 5,6-Dihydro 5-Fluoro Uracil Transport via Faciliated Diffusion, periplasmatic, no gene assigned.
- 2,3-dihydroxicinnamic acid [extracellular space] <=> 2,3-dihydroxicinnamic acid [periplasm]. 2,3-dihydroxicinnamic acid diffusion extracellular to periplasm, no gene assigned.
- 2,3-dihydroxicinnamic acid [periplasm] + H+ [periplasm] <=> 2,3-dihydroxicinnamic acid [cytosol] + H+ [cytosol]. 2,3-dihydroxicinnamic acid transport in via proton symport reversible, periplasmatic, no gene assigned.
- 3-(2,3-Dihydroxyphenyl)propanoate [extracellular space] <=> 3-(2,3-Dihydroxyphenyl)propanoate [periplasm]. 3-(2,3-Dihydroxyphenyl)propanoate diffusion extracellular to periplasm, no gene assigned.
- 3-(2,3-Dihydroxyphenyl)propanoate [periplasm] + H+ [periplasm] <=> 3-(2,3-Dihydroxyphenyl)propanoate [cytosol] + H+ [cytosol]. 3-(2,3-Dihydroxyphenyl)propanoate transport in via proton symport reversible, periplasmatic, no gene assigned.
- Digoxin 16-Glucuronide [extracellular space] <=> Digoxin 16-Glucuronide [periplasm]. Digoxin 16-Glucuronide diffusion extracellular to periplasm, no gene assigned.
- Digoxin 16-Glucuronide [periplasm] + H+ [periplasm] => Digoxin 16-Glucuronide [cytosol] + H+ [cytosol]. Glucuronate transport in via proton symport Digoxin 16-Glucuronide, periplasmatic, no gene assigned.
- Digoxin [cytosol] => Digoxin [periplasm]. beta-glucuronidase reaction product export Digoxin, periplasmatic, no gene assigned.
- Digoxin [extracellular space] <=> Digoxin [periplasm]. Digoxin diffusion extracellular to periplasm, no gene assigned.
- Deoxyinosine [extracellular space] <=> Deoxyinosine [periplasm]. Deoxyinosine diffusion extracellular to periplasm, no gene assigned.
- Deoxyinosine [periplasm] + H+ [periplasm] => Deoxyinosine [cytosol] + H+ [cytosol]. deoxyinosine transport in via proton symport, periplasmatic, no gene assigned.
- Deleobuvir Glucuronide [extracellular space] <=> Deleobuvir Glucuronide [periplasm]. Deleobuvir Glucuronide diffusion extracellular to periplasm, no gene assigned.
- Deleobuvir Glucuronide [periplasm] + H+ [periplasm] => Deleobuvir Glucuronide [cytosol] + H+ [cytosol]. Glucuronate transport in via proton symport Deleobuvir Glucuronide, periplasmatic, no gene assigned.
- Deleobuvir [cytosol] => Deleobuvir [periplasm]. beta-glucuronidase reaction product export Deleobuvir, periplasmatic, no gene assigned.
- Deleobuvir [extracellular space] <=> Deleobuvir [periplasm]. Deleobuvir diffusion extracellular to periplasm, no gene assigned.
- Dimethylamine [extracellular space] <=> Dimethylamine [periplasm]. Dimethylamine diffusion extracellular to periplasm, no gene assigned.
- Dimethylamine [periplasm] + H+ [periplasm] <=> Dimethylamine [cytosol] + H+ [cytosol]. Dimethylamine transport via proton symport, reversible, periplasmatic, no gene assigned.
- Dimethyl sulfoxide [extracellular space] <=> Dimethyl sulfoxide [periplasm]. Dimethyl sulfoxide diffusion extracellular to periplasm, no gene assigned.
- Dimethyl sulfide [extracellular space] <=> Dimethyl sulfide [periplasm]. Dimethyl sulfide diffusion extracellular to periplasm, no gene assigned.
- 5-O-Desmethyl Donepezil [cytosol] => 5-O-Desmethyl Donepezil [periplasm]. beta-glucuronidase reaction product export 5-O-Desmethyl Donepezil, periplasmatic, no gene assigned.
- 5-O-Desmethyl Donepezil [extracellular space] <=> 5-O-Desmethyl Donepezil [periplasm]. 5-O-Desmethyl Donepezil diffusion extracellular to periplasm, no gene assigned.
- 6-O-Desmethyldonepezil [cytosol] => 6-O-Desmethyldonepezil [periplasm]. beta-glucuronidase reaction product export 6-O-Desmethyldonepezil, periplasmatic, no gene assigned.
- 6-O-Desmethyldonepezil [extracellular space] <=> 6-O-Desmethyldonepezil [periplasm]. 6-O-Desmethyldonepezil diffusion extracellular to periplasm, no gene assigned.
- Donepezil Metabolite M11 [extracellular space] <=> Donepezil Metabolite M11 [periplasm]. Donepezil Metabolite M11 diffusion extracellular to periplasm, no gene assigned.
- Donepezil Metabolite M11 [periplasm] + H+ [periplasm] => Donepezil Metabolite M11 [cytosol] + H+ [cytosol]. Glucuronate transport in via proton symport Donepezil Metabolite M11, periplasmatic, no gene assigned.
- Donepezil Metabolite M12 [extracellular space] <=> Donepezil Metabolite M12 [periplasm]. Donepezil Metabolite M12 diffusion extracellular to periplasm, no gene assigned.
- Donepezil Metabolite M12 [periplasm] + H+ [periplasm] => Donepezil Metabolite M12 [cytosol] + H+ [cytosol]. Glucuronate transport in via proton symport Donepezil Metabolite M12, periplasmatic, no gene assigned.
- Donepezil Metabolite M13 [extracellular space] <=> Donepezil Metabolite M13 [periplasm]. Donepezil Metabolite M13 diffusion extracellular to periplasm, no gene assigned.
- Donepezil Metabolite M13 [periplasm] + H+ [periplasm] => Donepezil Metabolite M13 [cytosol] + H+ [cytosol]. Glucuronate transport in via proton symport Donepezil Metabolite M13, periplasmatic, no gene assigned.
- Donepezil Metabolite M14 [extracellular space] <=> Donepezil Metabolite M14 [periplasm]. Donepezil Metabolite M14 diffusion extracellular to periplasm, no gene assigned.
- Donepezil Metabolite M14 [periplasm] + H+ [periplasm] => Donepezil Metabolite M14 [cytosol] + H+ [cytosol]. Glucuronate transport in via proton symport Donepezil Metabolite M14, periplasmatic, no gene assigned.
- Donepezil Metabolite M9 [cytosol] => Donepezil Metabolite M9 [periplasm]. beta-glucuronidase reaction product export Donepezil Metabolite M9, periplasmatic, no gene assigned.
- Donepezil Metabolite M9 [extracellular space] <=> Donepezil Metabolite M9 [periplasm]. Donepezil Metabolite M9 diffusion extracellular to periplasm, no gene assigned.
- Etravarine Dihydroxylated Glucuronide [extracellular space] <=> Etravarine Dihydroxylated Glucuronide [periplasm]. Etravarine Dihydroxylated Glucuronide diffusion extracellular to periplasm, no gene assigned.
- Etravarine Dihydroxylated Glucuronide [periplasm] + H+ [periplasm] => Etravarine Dihydroxylated Glucuronide [cytosol] + H+ [cytosol]. Glucuronate transport in via proton symport Etravarine Dihydroxylated Glucuronide, periplasmatic, no gene assigned.
- Etravarine Dihydroxylated (M4, M5, M6) [cytosol] => Etravarine Dihydroxylated (M4, M5, M6) [periplasm]. beta-glucuronidase reaction product export Etravarine Dihydroxylated (M4  M5  M6), periplasmatic, no gene assigned.
- Etravarine Dihydroxylated (M4, M5, M6) [extracellular space] <=> Etravarine Dihydroxylated (M4, M5, M6) [periplasm]. Etravarine Dihydroxylated (M4, M5, M6) diffusion extracellular to periplasm, no gene assigned.
- Dihydroxyvoriconazole Glucuronide [extracellular space] <=> Dihydroxyvoriconazole Glucuronide [periplasm]. Dihydroxyvoriconazole Glucuronide diffusion extracellular to periplasm, no gene assigned.
- Dihydroxyvoriconazole Glucuronide [periplasm] + H+ [periplasm] => Dihydroxyvoriconazole Glucuronide [cytosol] + H+ [cytosol]. Glucuronate transport in via proton symport Dihydroxyvoriconazole Glucuronide, periplasmatic, no gene assigned.
- Dihydroxyvoriconazole [cytosol] => Dihydroxyvoriconazole [periplasm]. beta-glucuronidase reaction product export Dihydroxyvoriconazole, periplasmatic, no gene assigned.
- Dihydroxyvoriconazole [extracellular space] <=> Dihydroxyvoriconazole [periplasm]. Dihydroxyvoriconazole diffusion extracellular to periplasm, no gene assigned.
- 2-deoxy-D-ribose [extracellular space] <=> 2-deoxy-D-ribose [periplasm]. 2-deoxy-D-ribose diffusion extracellular to periplasm, no gene assigned.
- ATP [cytosol] + 2-deoxy-D-ribose [periplasm] + H2O [cytosol] => ADP [cytosol] + 2-deoxy-D-ribose [cytosol] + H+ [cytosol] + phosphate [cytosol]. Deoxyribose transport via ABC system, periplasmatic, no gene assigned.
- Deoxyuridine [extracellular space] <=> Deoxyuridine [periplasm]. Deoxyuridine diffusion extracellular to periplasm, no gene assigned.
- Deoxyuridine [periplasm] + H+ [periplasm] => Deoxyuridine [cytosol] + H+ [cytosol]. deoxyuridine transport in via proton symport, periplasmatic, no gene assigned.
- Dextrorphan O-Glucuronide [extracellular space] <=> Dextrorphan O-Glucuronide [periplasm]. Dextrorphan O-Glucuronide diffusion extracellular to periplasm, no gene assigned.
- Dextrorphan O-Glucuronide [periplasm] + H+ [periplasm] => Dextrorphan O-Glucuronide [cytosol] + H+ [cytosol]. Glucuronate transport in via proton symport Dextrorphan O-Glucuronide, periplasmatic, no gene assigned.
- Dextrorphan [cytosol] => Dextrorphan [periplasm]. beta-glucuronidase reaction product export Dextrorphan, periplasmatic, no gene assigned.
- Dextrorphan [extracellular space] <=> Dextrorphan [periplasm]. Dextrorphan diffusion extracellular to periplasm, no gene assigned.
- Efavirenz Glucuronide [extracellular space] <=> Efavirenz Glucuronide [periplasm]. Efavirenz Glucuronide diffusion extracellular to periplasm, no gene assigned.
- Efavirenz Glucuronide [periplasm] + H+ [periplasm] => Efavirenz Glucuronide [cytosol] + H+ [cytosol]. Glucuronate transport in via proton symport Efavirenz Glucuronide, periplasmatic, no gene assigned.
- Efavirenz [cytosol] => Efavirenz [periplasm]. beta-glucuronidase reaction product export Efavirenz, periplasmatic, no gene assigned.
- Efavirenz [extracellular space] <=> Efavirenz [periplasm]. Efavirenz diffusion extracellular to periplasm, no gene assigned.
- Eltrombopag Glucuronide (M2) [extracellular space] <=> Eltrombopag Glucuronide (M2) [periplasm]. Eltrombopag Glucuronide (M2) diffusion extracellular to periplasm, no gene assigned.
- Eltrombopag Glucuronide (M2) [periplasm] + H+ [periplasm] => Eltrombopag Glucuronide (M2) [cytosol] + H+ [cytosol]. Glucuronate transport in via proton symport Eltrombopag Glucuronide (M2), periplasmatic, no gene assigned.
- Eltrombopag M3 (Glucuronide Conjugate) [extracellular space] <=> Eltrombopag M3 (Glucuronide Conjugate) [periplasm]. Eltrombopag M3 (Glucuronide Conjugate) diffusion extracellular to periplasm, no gene assigned.
- Eltrombopag M3 (Glucuronide Conjugate) [periplasm] + H+ [periplasm] => Eltrombopag M3 (Glucuronide Conjugate) [cytosol] + H+ [cytosol]. Glucuronate transport in via proton symport Eltrombopag M3 (Glucuronide Conjugate), periplasmatic, no gene assigned.
- Eltrombopag M4 (Glucuronide Conjugate) [extracellular space] <=> Eltrombopag M4 (Glucuronide Conjugate) [periplasm]. Eltrombopag M4 (Glucuronide Conjugate) diffusion extracellular to periplasm, no gene assigned.
- Eltrombopag M4 (Glucuronide Conjugate) [periplasm] + H+ [periplasm] => Eltrombopag M4 (Glucuronide Conjugate) [cytosol] + H+ [cytosol]. Glucuronate transport in via proton symport Eltrombopag M4 (Glucuronide Conjugate), periplasmatic, no gene assigned.
- Eltrombopag [cytosol] => Eltrombopag [periplasm]. beta-glucuronidase reaction product export Eltrombopag, periplasmatic, no gene assigned.
- Eltrombopag [extracellular space] <=> Eltrombopag [periplasm]. Eltrombopag diffusion extracellular to periplasm, no gene assigned.
- 17beta-estradiol 3-glucosiduronic acid [extracellular space] <=> 17beta-estradiol 3-glucosiduronic acid [periplasm]. 17beta-estradiol 3-glucosiduronic acid diffusion extracellular to periplasm, no gene assigned.
- 17beta-estradiol 3-glucosiduronic acid [periplasm] + H+ [periplasm] => 17beta-estradiol 3-glucosiduronic acid [cytosol] + H+ [cytosol]. Glucuronate transport in via proton symport estradiol-17-glucuronide, periplasmatic, no gene assigned.
- Estradiol c [cytosol] => Estradiol c [periplasm]. beta-glucuronidase reaction product export estradiol, periplasmatic, no gene assigned.
- Estradiol c [extracellular space] <=> Estradiol c [periplasm]. estradiol diffusion extracellular to periplasm, no gene assigned.
- 16-Glucuronide-estriol [extracellular space] <=> 16-Glucuronide-estriol [periplasm]. 16-Glucuronide-estriol diffusion extracellular to periplasm, no gene assigned.
- 16-Glucuronide-estriol [periplasm] + H+ [periplasm] => 16-Glucuronide-estriol [cytosol] + H+ [cytosol]. Glucuronate transport in via proton symport estriol-16-glucuronide, periplasmatic, no gene assigned.
- Estriol c [cytosol] => Estriol c [periplasm]. beta-glucuronidase reaction product export estriol, periplasmatic, no gene assigned.
- Estriol c [extracellular space] <=> Estriol c [periplasm]. estriol diffusion extracellular to periplasm, no gene assigned.
- estrone 3-glucosiduronic acid [extracellular space] <=> estrone 3-glucosiduronic acid [periplasm]. estrone 3-glucosiduronic acid diffusion extracellular to periplasm, no gene assigned.
- estrone 3-glucosiduronic acid [periplasm] + H+ [periplasm] => estrone 3-glucosiduronic acid [cytosol] + H+ [cytosol]. Glucuronate transport in via proton symport Estrone-3-glucuronide, periplasmatic, no gene assigned.
- Estrone cytosol [extracellular space] <=> Estrone cytosol [periplasm]. estrone diffusion extracellular to periplasm, no gene assigned.
- Estrone cytosol [cytosol] => Estrone cytosol [periplasm]. beta-glucuronidase reaction product export estrone, periplasmatic, no gene assigned.
- Ethanolamine [extracellular space] <=> Ethanolamine [periplasm]. etha[c] diffusion extracellular to periplasm, no gene assigned.
- Ethanolamine [periplasm] + H+ [periplasm] => Ethanolamine [cytosol] + H+ [cytosol]. Ethanolamine transport in via proton symport, periplasmatic, no gene assigned.
- ethanesulfonate [extracellular space] <=> ethanesulfonate [periplasm]. ethanesulfonate diffusion extracellular to periplasm, no gene assigned.
- ATP [cytosol] + ethanesulfonate [periplasm] + H2O [cytosol] => ADP [cytosol] + ethanesulfonate [cytosol] + H+ [cytosol] + phosphate [cytosol]. ethanesulfonate transport via ABC system, periplasmatic, no gene assigned.
- Ethanol [extracellular space] <=> Ethanol [periplasm]. ethanol diffusion extracellular to periplasm, no gene assigned.
- Ethanol [periplasm] + H+ [periplasm] <=> Ethanol [cytosol] + H+ [cytosol]. ethanol reversible transport via proton symport, periplasmatic, no gene assigned.
- Ezetimibe Glucuronide [extracellular space] <=> Ezetimibe Glucuronide [periplasm]. Ezetimibe Glucuronide diffusion extracellular to periplasm, no gene assigned.
- Ezetimibe Glucuronide [periplasm] + H+ [periplasm] => Ezetimibe Glucuronide [cytosol] + H+ [cytosol]. Glucuronate transport in via proton symport Ezetimibe Glucuronide, periplasmatic, no gene assigned.
- Ezetimibe [cytosol] => Ezetimibe [periplasm]. beta-glucuronidase reaction product export Ezetimibe, periplasmatic, no gene assigned.
- Ezetimibe [extracellular space] <=> Ezetimibe [periplasm]. Ezetimibe diffusion extracellular to periplasm, no gene assigned.
- formaldehyde [extracellular space] <=> formaldehyde [periplasm]. formaldehyde diffusion extracellular to periplasm, no gene assigned.
- formaldehyde [periplasm] <=> formaldehyde [cytosol]. Free Diffusion, periplasmatic, no gene assigned.
- 5-Fluorocytosine [extracellular space] <=> 5-Fluorocytosine [periplasm]. 5-Fluorocytosine diffusion extracellular to periplasm, no gene assigned.
- 5-Fluorocytosine [periplasm] <=> 5-Fluorocytosine [cytosol]. 5-fluorocytosine transport via Faciliated Diffusion, periplasmatic, no gene assigned.
- Fe2+ [extracellular space] <=> Fe2+ [periplasm]. Fe2+ diffusion extracellular to periplasm, no gene assigned.
- ATP [cytosol] + Fe2+ [periplasm] + H2O [cytosol] => ADP [cytosol] + Fe2+ [cytosol] + H+ [cytosol] + phosphate [cytosol]. iron (II) transport via ABC system, periplasmatic, no gene assigned.
- Fe3+ [extracellular space] <=> Fe3+ [periplasm]. Fe3+ diffusion extracellular to periplasm, no gene assigned.
- ATP [cytosol] + Fe3+ [periplasm] + H2O [cytosol] => ADP [cytosol] + Fe3+ [cytosol] + H+ [cytosol] + phosphate [cytosol]. iron (III) transport via ABC system, periplasmatic (EC 3.6.3.30), no gene assigned.
- Fe3+ [periplasm] => Fe3+ [cytosol]. iron III transport, periplasmatic, no gene assigned.
- Ferrichrome [extracellular space] <=> Ferrichrome [periplasm]. Ferrichrome diffusion extracellular to periplasm, no gene assigned.
- ATP [cytosol] + Ferrichrome [periplasm] + H2O [cytosol] => ADP [cytosol] + Ferrichrome [cytosol] + H+ [cytosol] + phosphate [cytosol]. Ferrichrome transport via ABC module, periplasmatic (EC 3.6.3.34), no gene assigned.
- Folate [cytosol] => Folate [periplasm]. Folate secretion, periplasmatic, no gene assigned.
- Folate [extracellular space] <=> Folate [periplasm]. Folate diffusion extracellular to periplasm, no gene assigned.
- Formate [extracellular space] <=> Formate [periplasm]. Formate diffusion extracellular to periplasm, no gene assigned.
- Formate [periplasm] <=> Formate [cytosol]. formate transport via diffusion, periplasmatic, no gene assigned.
- D-Fructuronate [extracellular space] <=> D-Fructuronate [periplasm]. D-Fructuronate diffusion extracellular to periplasm, no gene assigned.
- D-Fructuronate [periplasm] + H+ [periplasm] <=> D-Fructuronate [cytosol] + H+ [cytosol]. D-fructuronate transport via proton symport, reversible, periplasmatic, no gene assigned.
- D-Fructose [extracellular space] <=> D-Fructose [periplasm]. D-Fructose diffusion extracellular to periplasm, no gene assigned.
- D-Fructose [periplasm] + Phosphoenolpyruvate [cytosol] => D-Fructose 1-phosphate [cytosol] + Pyruvate [cytosol]. D-fructose transport via PEP:Pyr PTS, periplasmatic, no gene assigned.
- L-Fucose 1-phosphate [extracellular space] <=> L-Fucose 1-phosphate [periplasm]. L-Fucose 1-phosphate diffusion extracellular to periplasm, no gene assigned.
- L-Fucose 1-phosphate [periplasm] + 2 phosphate [cytosol] <=> L-Fucose 1-phosphate [cytosol] + 2 phosphate [periplasm]. Fucose 1-phosphate transport via phosphate antiport, periplasmatic, no gene assigned.
- Fumarate [extracellular space] <=> Fumarate [periplasm]. Fumarate diffusion extracellular to periplasm, no gene assigned.
- Fumarate [periplasm] + 2 H+ [periplasm] => Fumarate [cytosol] + 2 H+ [cytosol]. Fumarate transport via proton symport (2 H), periplasmatic, no gene assigned.
- Fumarate [cytosol] <=> Fumarate [periplasm]. Fumarate transport via diffusion, periplasmatic, no gene assigned.
- Fumarate [periplasm] + H+ [periplasm] => Fumarate [cytosol] + H+ [cytosol]. fumarate irreversible transport via symport, periplasmatic, no gene assigned.
- fluvstatin-glucuronide [extracellular space] <=> fluvstatin-glucuronide [periplasm]. fluvstatin-glucuronide diffusion extracellular to periplasm, no gene assigned.
- fluvstatin-glucuronide [periplasm] + H+ [periplasm] => fluvstatin-glucuronide [cytosol] + H+ [cytosol]. Glucuronate transport in via proton symport fluvstatin-glucuronide, periplasmatic, no gene assigned.
- des-isopropyl-dihydro-fluvastatin-tetranor-glucuronide [extracellular space] <=> des-isopropyl-dihydro-fluvastatin-tetranor-glucuronide [periplasm]. des-isopropyl-dihydro-fluvastatin-tetranor-glucuronide diffusion extracellular to periplasm, no gene assigned.
- des-isopropyl-dihydro-fluvastatin-tetranor-glucuronide [periplasm] + H+ [periplasm] => des-isopropyl-dihydro-fluvastatin-tetranor-glucuronide [cytosol] + H+ [cytosol]. Glucuronate transport in via proton symport des-isopropyl-dihydro-fluvastatin-tetranor-glucuronide, periplasmatic, no gene assigned.
- des-isopropyl-dihydro-fluvastatin-tetranor [cytosol] => des-isopropyl-dihydro-fluvastatin-tetranor [periplasm]. beta-glucuronidase reaction product export des-isopropyl-dihydro-fluvastatin-tetranor, periplasmatic, no gene assigned.
- des-isopropyl-dihydro-fluvastatin-tetranor [extracellular space] <=> des-isopropyl-dihydro-fluvastatin-tetranor [periplasm]. des-isopropyl-dihydro-fluvastatin-tetranor diffusion extracellular to periplasm, no gene assigned.
- fluvastatin [cytosol] => fluvastatin [periplasm]. beta-glucuronidase reaction product export fluvastatin, periplasmatic, no gene assigned.
- fluvastatin [extracellular space] <=> fluvastatin [periplasm]. fluvastatin diffusion extracellular to periplasm, no gene assigned.
- D-Glucose 6-phosphate [extracellular space] <=> D-Glucose 6-phosphate [periplasm]. D-Glucose 6-phosphate diffusion extracellular to periplasm, no gene assigned.
- D-Glucose 6-phosphate [periplasm] + 2 phosphate [cytosol] => D-Glucose 6-phosphate [cytosol] + 2 phosphate [periplasm]. Glucose-6-phosphate transport via phosphate antiport, periplasmatic, no gene assigned.
- D-Galactonate [extracellular space] <=> D-Galactonate [periplasm]. D-Galactonate diffusion extracellular to periplasm, no gene assigned.
- D-Galactonate [periplasm] + H+ [periplasm] <=> D-Galactonate [cytosol] + H+ [cytosol]. D-galactonate transport via proton symport, reversible, periplasmatic, no gene assigned.
- D-Galactarate [extracellular space] <=> D-Galactarate [periplasm]. D-Galactarate diffusion extracellular to periplasm, no gene assigned.
- D-Galactarate [periplasm] + H+ [periplasm] <=> D-Galactarate [cytosol] + H+ [cytosol]. galactarate transport in via proton symport, periplasmatic, no gene assigned.
- galactitol [extracellular space] <=> galactitol [periplasm]. galactitol diffusion extracellular to periplasm, no gene assigned.
- galactitol [periplasm] + Phosphoenolpyruvate [cytosol] => Galactitol 1-phosphate [cytosol] + Pyruvate [cytosol]. Galactitol transport via PEP:Pyr PTS, periplasmatic, no gene assigned.
- D-Galacturonate [cytosol] + H+ [cytosol] <=> D-Galacturonate [periplasm] + H+ [periplasm]. galacturonate transport in via proton symport, periplasmatic, no gene assigned.
- D-Galacturonate [extracellular space] <=> D-Galacturonate [periplasm]. D-Galacturonate diffusion extracellular to periplasm, no gene assigned.
- D-Galactose [extracellular space] <=> D-Galactose [periplasm]. D-Galactose diffusion extracellular to periplasm, no gene assigned.
- ATP [cytosol] + D-Galactose [periplasm] + H2O [cytosol] => ADP [cytosol] + D-Galactose [cytosol] + H+ [cytosol] + phosphate [cytosol]. D-galactose transport via ABC system, periplasmatic (EC 3.6.3.17), no gene assigned.
- D-Galactose [periplasm] <=> D-Galactose [cytosol]. Galactose Transport (Uniport), periplasmatic, no gene assigned.
- D-Galactose [periplasm] + 2 H+ [periplasm] => D-Galactose [cytosol] + 2 H+ [cytosol]. D-Galactose Transport via Proton Symport, periplasmatic, no gene assigned.
- D-Glucosamine [extracellular space] <=> D-Glucosamine [periplasm]. D-Glucosamine diffusion extracellular to periplasm, no gene assigned.
- D-Glucosamine [periplasm] + Phosphoenolpyruvate [cytosol] => D-Glucosamine 6-phosphate [cytosol] + Pyruvate [cytosol]. D-glucosamine transport via PEP:Pyr PTS, periplasmatic, no gene assigned.
- gamma-butyrobetaine [cytosol] => gamma-butyrobetaine [periplasm]. gamma-butyrobetaine transport, periplasmatic, no gene assigned.
- glycocholate [extracellular space] <=> glycocholate [periplasm]. Glycocholate diffusion extracellular to periplasm, no gene assigned.
- glucuronide-conjugate of 3-methoxy-acetaminophen [extracellular space] <=> glucuronide-conjugate of 3-methoxy-acetaminophen [periplasm]. glucuronide-conjugate of 3-methoxy-acetaminophen diffusion extracellular to periplasm, no gene assigned.
- glucuronide-conjugate of 3-methoxy-acetaminophen [periplasm] + H+ [periplasm] => glucuronide-conjugate of 3-methoxy-acetaminophen [cytosol] + H+ [cytosol]. Glucuronate transport in via proton symport glucuronide-conjugate of 3-methoxy-acetaminophen, periplasmatic, no gene assigned.
- D-gluconate [extracellular space] <=> D-gluconate [periplasm]. D-gluconate diffusion extracellular to periplasm, no gene assigned.
- D-gluconate [periplasm] + H+ [periplasm] <=> D-gluconate [cytosol] + H+ [cytosol]. D-gluconate transport via proton symport, reversible, periplasmatic, no gene assigned.
- D-glucarate(2-) [extracellular space] <=> D-glucarate(2-) [periplasm]. D-glucarate(2-) diffusion extracellular to periplasm, no gene assigned.
- D-glucarate(2-) [periplasm] + H+ [periplasm] <=> D-glucarate(2-) [cytosol] + H+ [cytosol]. glucarate transport in via proton symport, periplasmatic, no gene assigned.
- D-glucuronate [extracellular space] <=> D-glucuronate [periplasm]. D-glucuronate diffusion extracellular to periplasm, no gene assigned.
- D-glucuronate [periplasm] + H+ [periplasm] <=> D-glucuronate [cytosol] + H+ [cytosol]. glucuronate transport in via proton symport, periplasmatic, no gene assigned.
- D-glucose [extracellular space] <=> D-glucose [periplasm]. D-glucose diffusion extracellular to periplasm, no gene assigned.
- ATP [cytosol] + D-glucose [periplasm] + H2O [cytosol] => ADP [cytosol] + D-glucose [cytosol] + H+ [cytosol] + phosphate [cytosol]. D-glucose transport via ABC system, periplasmatic (EC 3.6.3.17), no gene assigned.
- D-glucose [periplasm] + Phosphoenolpyruvate [cytosol] => D-Glucose 6-phosphate [cytosol] + Pyruvate [cytosol]. D-glucose transport via PEP:Pyr PTS, periplasmatic, no gene assigned.
- D-glucose [periplasm] + H+ [periplasm] => D-glucose [cytosol] + H+ [cytosol]. D-glucose transport in via proton symport, periplasmatic, no gene assigned.
- L-glutamine [extracellular space] <=> L-glutamine [periplasm]. L-glutamine diffusion extracellular to periplasm, no gene assigned.
- ATP [cytosol] + L-glutamine [periplasm] + H2O [cytosol] => ADP [cytosol] + L-glutamine [cytosol] + H+ [cytosol] + phosphate [cytosol]. L-glutamine transport via ABC system, periplasmatic (EC 3.6.3.21), no gene assigned.
- L-glutamine [periplasm] + H+ [periplasm] <=> L-glutamine [cytosol] + H+ [cytosol]. L-glutamine reversible transport via proton symport, periplasmatic, no gene assigned.
- Galantamine Glucuronide [extracellular space] <=> Galantamine Glucuronide [periplasm]. Galantamine Glucuronide diffusion extracellular to periplasm, no gene assigned.
- Galantamine Glucuronide [periplasm] + H+ [periplasm] => Galantamine Glucuronide [cytosol] + H+ [cytosol]. Glucuronate transport in via proton symport Galantamine Glucuronide, periplasmatic, no gene assigned.
- Galantamine [cytosol] => Galantamine [periplasm]. beta-glucuronidase reaction product export Galantamine, periplasmatic, no gene assigned.
- Galantamine [extracellular space] <=> Galantamine [periplasm]. Galantamine diffusion extracellular to periplasm, no gene assigned.
- L-glutamate [extracellular space] <=> L-glutamate [periplasm]. L-glutamate diffusion extracellular to periplasm, no gene assigned.
- ATP [cytosol] + L-glutamate [periplasm] + H2O [cytosol] => ADP [cytosol] + L-glutamate [cytosol] + H+ [cytosol] + phosphate [cytosol]. L-glutamate transport via ABC system, periplasmatic (EC 3.6.3.21), no gene assigned.
- L-glutamate [periplasm] + H+ [periplasm] => L-glutamate [cytosol] + H+ [cytosol]. L-glutamate transport in via proton symport, periplasmatic, no gene assigned.
- L-glutamate [periplasm] + Sodium [periplasm] => L-glutamate [cytosol] + Sodium [cytosol]. Major Facilitator (Mfs) Tcdb:2.A.18.6.3, periplasmatic, no gene assigned.
- Glycyl-L-asparagine [extracellular space] <=> Glycyl-L-asparagine [periplasm]. Glycyl-L-asparagine diffusion extracellular to periplasm, no gene assigned.
- ATP [cytosol] + Glycyl-L-asparagine [periplasm] + H2O [cytosol] => ADP [cytosol] + Glycyl-L-asparagine [cytosol] + H+ [cytosol] + phosphate [cytosol]. Glycyl-L-asparagine transport via ABC system, periplasmatic, no gene assigned.
- Glycyl-L-aspartate [extracellular space] <=> Glycyl-L-aspartate [periplasm]. Glycyl-L-aspartate diffusion extracellular to periplasm, no gene assigned.
- ATP [cytosol] + Glycyl-L-aspartate [periplasm] + H2O [cytosol] => ADP [cytosol] + Glycyl-L-aspartate [cytosol] + H+ [cytosol] + phosphate [cytosol]. Glycyl-L-aspartate transport via ABC system, periplasmatic, no gene assigned.
- glycine betaine [extracellular space] <=> glycine betaine [periplasm]. glycine betaine diffusion extracellular to periplasm, no gene assigned.
- ATP [cytosol] + glycine betaine [periplasm] + H2O [cytosol] => ADP [cytosol] + glycine betaine [cytosol] + H+ [cytosol] + phosphate [cytosol]. Glycine betaine transport via ABC system, periplasmatic, no gene assigned.